One subsystem of AGORA 1.03 Bacteroides coprocola M16, DSM 17136, a genome-scale metabolic model of Bacteroides coprocola M16, DSM 17136: 118 reactions and 103 genes.

1. Demand for ATP, Cytosolic
   ATP + H2O => ADP + H+ + phosphate  (cytosol)

2. DNA replication
   => DNA replication  (cytosol)
   Genes: 470145.6.peg.1139 and 470145.6.peg.1207 and 470145.6.peg.1709 and 470145.6.peg.1820 and 470145.6.peg.2224 and 470145.6.peg.2229 and 470145.6.peg.2298 and 470145.6.peg.230 and 470145.6.peg.2346 and 470145.6.peg.2504 and 470145.6.peg.2508 and 470145.6.peg.2517 and 470145.6.peg.2760 and 470145.6.peg.3205 and 470145.6.peg.3268 and 470145.6.peg.3279 and 470145.6.peg.3430 and 470145.6.peg.3592 and 470145.6.peg.361 and 470145.6.peg.489 and 470145.6.peg.920 and 470145.6.peg.939

3. Protein biosynthesis
   => Protein biosynthesis  (cytosol)
   Genes: 470145.6.peg.1081 and 470145.6.peg.1174 and 470145.6.peg.1212 and 470145.6.peg.1224 and 470145.6.peg.1231 and 470145.6.peg.1232 and 470145.6.peg.1233 and 470145.6.peg.1237 and 470145.6.peg.1238 and 470145.6.peg.1240 and 470145.6.peg.1241 and 470145.6.peg.1242 and 470145.6.peg.1243 and 470145.6.peg.1244 and 470145.6.peg.1245 and 470145.6.peg.1246 and 470145.6.peg.1247 and 470145.6.peg.1248 and 470145.6.peg.1249 and 470145.6.peg.1250 and 470145.6.peg.1251 and 470145.6.peg.1252 and 470145.6.peg.1253 and 470145.6.peg.1254 and 470145.6.peg.1255 and 470145.6.peg.1256 and 470145.6.peg.1257 and 470145.6.peg.1258 and 470145.6.peg.1259 and 470145.6.peg.1260 and 470145.6.peg.1264 and 470145.6.peg.1265 and 470145.6.peg.1266 and 470145.6.peg.1267 and 470145.6.peg.1269 and 470145.6.peg.1282 and 470145.6.peg.1485 and 470145.6.peg.1584 and 470145.6.peg.1644 and 470145.6.peg.2068 and 470145.6.peg.2481 and 470145.6.peg.2482 and 470145.6.peg.2527 and 470145.6.peg.2635 and 470145.6.peg.2636 and 470145.6.peg.2637 and 470145.6.peg.2640 and 470145.6.peg.2669 and 470145.6.peg.2694 and 470145.6.peg.2723 and 470145.6.peg.2804 and 470145.6.peg.3228 and 470145.6.peg.3251 and 470145.6.peg.3265 and 470145.6.peg.3309 and 470145.6.peg.3516 and 470145.6.peg.4 and 470145.6.peg.438 and 470145.6.peg.460 and 470145.6.peg.49 and 470145.6.peg.5 and 470145.6.peg.541 and 470145.6.peg.598 and 470145.6.peg.613 and 470145.6.peg.7 and 470145.6.peg.826 and 470145.6.peg.884 and 470145.6.peg.885 and 470145.6.peg.949 and 470145.6.peg.960 and 470145.6.peg.961 and 470145.6.peg.962

4. RNA transcription
   => RNA transcription  (cytosol)
   Genes: 470145.6.peg.1085 and 470145.6.peg.1234 and 470145.6.peg.1235 and 470145.6.peg.1268 and 470145.6.peg.1317 and 470145.6.peg.1675 and 470145.6.peg.2509 and 470145.6.peg.441 and 470145.6.peg.723

Boundary reactions, cytosol, leaves the system: 2-(Hydroxymethyl)phenol; 4-Hydroxy-benzyl alcohol; S-Adenosyl-4-methylthio-2-oxobutanoate; Biotin; 5-Deoxyadenosine; KDO(2)-lipid IV(A) with laurate; Protoheme.

Boundary reactions, cytosol, both ways: 4,5-dihydroxy-2,3-pentanedione; Produced biomass; Sulfur.

Boundary reactions, extracellular space, both ways: (S)-propane-1,2-diol; 2-Oxobutanoate; 4-hydroxybenzoate; chenodeoxycholate; acetate; Adenosine; Adenosylcobalamin; L-alanine; L-alanyl-L-histidine; L-alanyl-L-threonine; L-arabinose; Arabinotriose; L-argininium(1+); L-asparagine; Biotin; calcium(2+); Cob(I)alamin; Cob(II)alamin; Cadmium; cellobiose; Cholate; Citrate; Chloride; carbon dioxide; Co2+; chromate; Cu2+; Cytidine; 2-deoxyadenosine; Deoxycytidine; laurate; glycochenodeoxycholate; Deoxyguanosine; Deoxyinosine; Deoxyuridine; Fe2+; Fe3+; Formate; galactitol; D-Galacturonate; glycolaldehyde; glycocholate; D-glucose; D-glucuronate; Glycine; Guanosine; proton; Hydrogen; Water; Hexadecanoate (n-C16:0); Hg2+; L-histidine; Hypoxanthine; Indole; Inosine; Isobutyrate, 2-Methylpropanoate; Isocaproate; Isovalerate, 3-Methylbutanoate; potassium; (R)-lactate; Lactose; L-leucine; L-lysinium(1+); Maltose; D-Mannose; mannotriose (beta-1,4); L-methionine; L-methionyl-L-alanine; magnesium; Mn2+; Sodium; Nicotinate; Ammonium; O2; octadecanoate (n-C18:0); Lead; Protoheme; hydrogenphosphate; propionate; Diphosphate; Putrescine; Pyridoxal; Raffinose; L-Rhamnose; Salicin; L-serine; sulfate; Spermidine; Stachyose; Succinate; Sucrose; Taurine; taurocholate; taurochenodeoxycholate; L-threonine; Thymidine; L-tryptophan; tetradecanoate (n-C14:0); Urea; Uridine; L-valine; Xanthine; aldehydo-D-xylose; Zinc.

Subsystem: Exchange/demand reaction